Folate biosynthesis in an organism or community that the file does not name
Subsystem of SRR9219907.asm1 (Gibbons-Lab/2021_microbiome_course_data), a genome-scale metabolic model of an organism or community that the file does not name. It holds 5 reactions and 5 genes.
The model file names no subsystems; reactions are grouped by the subsystem or pathway that their identifiers have in BiGG, VMH, KEGG or MetaCyc, so a group may be only a fragment of its pathway.

- Folate + H+ + NADH => 7,8-Dihydrofolate + NAD+ in the cytosol. Dihydrofolate:NAD+ oxidoreductase (EC 1.5.1.3), encoded by k141_1042_47 or k141_113_88.
- Dihydroneopterin => 2 Amino 4 hydroxy 6 hydroxymethyl 7 8 dihydropteridine + Glycolaldehyde in the cytosol. Dihydroneopterin aldolase, encoded by k141_1055_60 or k141_736_10.
- 2 Amino 4 hydroxy 6 hydroxymethyl 7 8 dihydropteridine + 4-Aminobenzoate => Dihydropteroate + H2O in the cytosol. Dihydropteroate synthase, encoded by k141_203_40.
- Folate + 2 H+ + 2 NADH => 2 NAD+ + 5,6,7,8-Tetrahydrofolate in the cytosol. 5,6,7,8-Tetrahydrofolate:NAD+ oxidoreductase (EC 1.5.1.3), encoded by k141_1042_47 or k141_113_88.
- Folate + 2 H+ + 2 NADPH => 2 NADP+ + 5,6,7,8-Tetrahydrofolate in the cytosol. 5,6,7,8-Tetrahydrofolate:NADP+ oxidoreductase (EC 1.5.1.3), encoded by k141_1042_47 or k141_113_88.

Genes: k141_1042_47, k141_113_88, k141_1055_60, k141_736_10, k141_203_40